Cardiolipin Biosynthesis CL(16:0/14:0/18:2(9Z,12Z)/18:0) (SMP0205732)

Organism: Homo sapiens
Category: Metabolite Pathway / Metabolic

Description
Cardiolipin (CL) is an important component of the inner mitochondrial membrane where it constitutes about 20% of the total lipid composition. It is essential for the optimal function of numerous enzymes that are involved in mitochondrial energy metabolism (Wikipedia). Cardiolipin biosynthesis occurs mainly in the mitochondria, but there also exists an alternative synthesis route for CDP-diacylglycerol that takes place in the endoplasmic reticulum. This second route may supplement this pathway. All membrane-localized enzymes are coloured dark green in the image. First, dihydroxyacetone phosphate (or glycerone phosphate) from glycolysis is used by the cytosolic enzyme glycerol-3-phosphate dehydrogenase [NAD(+)] to synthesize sn-glycerol 3-phosphate. Second, the mitochondrial outer membrane enzyme glycerol-3-phosphate acyltransferase esterifies an acyl-group to the sn-1 position of sn-glycerol 3-phosphate to form 1-acyl-sn-glycerol 3-phosphate (lysophosphatidic acid or LPA). Third, the enzyme 1-acyl-sn-glycerol-3-phosphate acyltransferase converts LPA into phosphatidic acid (PA or 1,2-diacyl-sn-glycerol 3-phosphate) by esterifying an acyl-group to the sn-2 position of the glycerol backbone. PA is then transferred to the inner mitochondrial membrane to continue cardiolipin synthesis. Fourth, magnesium-dependent phosphatidate cytidylyltransferase catalyzes the conversion of PA into CDP-diacylglycerol. Fifth, CDP-diacylglycerol--glycerol-3-phosphate 3-phosphatidyltransferase synthesizes phosphatidylglycerophosphate (PGP). Sixth, phosphatidylglycerophosphatase and protein-tyrosine phosphatase dephosphorylates PGP to form phosphatidylglycerol (PG). Last, cardiolipin synthase catalyzes the synthesis of cardiolipin by transferring a phosphatidyl group from a second CDP-diacylglycerol to PG. It requires a divalent metal cation cofactor.

Reactions among these elements
1. Dihydroxyacetone phosphate + NADH => Glycerol 3-phosphate + NAD; catalysed by Glycerol-3-phosphate dehydrogenase [NAD(+)], cytoplasmic (GPD1)

Proteins
Glycerol-3-phosphate dehydrogenase [NAD(+)], cytoplasmic (GPD1, P21695); 1-Acyl-sn-glycerol-3-phosphate acyltransferase epsilon (AGPAT5, Q9NUQ2); Phosphatidate cytidylyltransferase 2 (CDS2, O95674); CDP-diacylglycerol--glycerol-3-phosphate 3-phosphatidyltransferase, mitochondrial (PGS1, Q32NB8); Phosphatidylglycerophosphatase and protein-tyrosine phosphatase 1 (PTPMT1, Q8WUK0); Cardiolipin synthase (CRLS1, Q9UJA2); Glycerol-3-phosphate acyltransferase

Genes in the diagram
GPAM

Metabolites
CDP-DG(16:0/14:0); CDP-DG(18:2(9Z,12Z)/18:0); Coenzyme A; Cytidine monophosphate; Cytidine triphosphate; Dihydroxyacetone phosphate; Glycerol 3-phosphate; Hydrogen Ion; LysoPA(16:0/0:0); NAD; NADH; PA(16:0/14:0); PG(16:0/16:0); PGP(16:0/14:0); Phosphate; Pyrophosphate; Tetradecanoyl-CoA ; Water

References
PMID 16678169, PMID 21173190, PMID 22409430, PMID 16460752, PMID 24549054, PMID 7772607, PMID 14702039, PMID 17974005